Transport, periplasmatic in Escherichia coli O104 H4 str 11 02281 (part 6 of 6)
Subsystem of AGORA2 Escherichia coli O104 H4 str 11 02281, a genome-scale metabolic model of Escherichia coli O104 H4 str 11 02281, version 2.01. It holds 1159 reactions.

978. selenite diffusion extracellular to periplasm (SELNItex)
   selenite [extracellular space] <=> selenite [periplasm]

979. selenate diffusion extracellular to periplasm (SELtex)
   selenate [extracellular space] <=> selenate [periplasm]

980. D-serine diffusion extracellular to periplasm (SER_Dtex)
   D-serine [extracellular space] <=> D-serine [periplasm]

981. d_Serine transport via proton symport, periplasmatic (DSERt2rpp)
   H+ [periplasm] + D-serine [periplasm] <=> H+ [cytosol] + D-serine [cytosol]

982. L-serine diffusion extracellular to periplasm (SER_Ltex)
   L-serine [extracellular space] <=> L-serine [periplasm]

983. Major Facilitator (Mfs) Tcdb:2.A.18.8.1, periplasmatic (r2471pp)
   H+ [periplasm] + L-serine [periplasm] => H+ [cytosol] + L-serine [cytosol]

984. Major Facilitator (Mfs) Tcdb:2.A.1.44.1, periplasmatic (r2526pp)
   L-serine [periplasm] <=> L-serine [cytosol]

985. Nw 1689 Acyl Glucuronide diffusion extracellular to periplasm (SFND_1689_GLCtex)
   Nw 1689 Acyl Glucuronide [extracellular space] <=> Nw 1689 Acyl Glucuronide [periplasm]

986. Glucuronate transport in via proton symport Nw 1689 Acyl Glucuronide, periplasmatic (SFND_1689_GLCt2pp)
   H+ [periplasm] + Nw 1689 Acyl Glucuronide [periplasm] => H+ [cytosol] + Nw 1689 Acyl Glucuronide [cytosol]

987. beta-glucuronidase reaction product export Nw 1689 (N-Dealkylated Safinamide), periplasmatic (SFND_1689tepp)
   Nw 1689 (N-Dealkylated Safinamide) [cytosol] => Nw 1689 (N-Dealkylated Safinamide) [periplasm]

988. Nw 1689 (N-Dealkylated Safinamide) diffusion extracellular to periplasm (SFND_1689tex)
   Nw 1689 (N-Dealkylated Safinamide) [extracellular space] <=> Nw 1689 (N-Dealkylated Safinamide) [periplasm]

989. Sulfathiazole Glucuronide diffusion extracellular to periplasm (SFTZ_GLCtex)
   Sulfathiazole Glucuronide [extracellular space] <=> Sulfathiazole Glucuronide [periplasm]

990. Glucuronate transport in via proton symport Sulfathiazole Glucuronide, periplasmatic (SFTZ_GLCt2pp)
   H+ [periplasm] + Sulfathiazole Glucuronide [periplasm] => H+ [cytosol] + Sulfathiazole Glucuronide [cytosol]

991. beta-glucuronidase reaction product export Sulfathiazole, periplasmatic (SFTZtepp)
   Sulfathiazole [cytosol] => Sulfathiazole [periplasm]

992. Sulfathiazole diffusion extracellular to periplasm (SFTZtex)
   Sulfathiazole [extracellular space] <=> Sulfathiazole [periplasm]

993. Siroheme diffusion extracellular to periplasm (SHEMEtex)
   Siroheme [extracellular space] <=> Siroheme [periplasm]

994. Siroheme transport via ABC system, periplasmatic (SHEMEabcpp)
   ATP [cytosol] + H2O [cytosol] + Siroheme [periplasm] => ADP [cytosol] + H+ [cytosol] + phosphate [cytosol] + Siroheme [cytosol]

995. simvastatin-acyl-glucuronide diffusion extracellular to periplasm (SIMVGLUCtex)
   simvastatin-acyl-glucuronide [extracellular space] <=> simvastatin-acyl-glucuronide [periplasm]

996. Glucuronate transport in via proton symport simvastatin-acyl-glucuronide, periplasmatic (SIMVGLUCt2pp)
   H+ [periplasm] + simvastatin-acyl-glucuronide [periplasm] => H+ [cytosol] + simvastatin-acyl-glucuronide [cytosol]

997. 2-Sulfamoylacetylphenol Glucuronide diffusion extracellular to periplasm (SMAP_GLCtex)
   2-Sulfamoylacetylphenol Glucuronide [extracellular space] <=> 2-Sulfamoylacetylphenol Glucuronide [periplasm]

998. Glucuronate transport in via proton symport 2-Sulfamoylacetylphenol Glucuronide, periplasmatic (SMAP_GLCt2pp)
   H+ [periplasm] + 2-Sulfamoylacetylphenol Glucuronide [periplasm] => H+ [cytosol] + 2-Sulfamoylacetylphenol Glucuronide [cytosol]

999. beta-glucuronidase reaction product export 2-Sulfamoylacetylphenol, periplasmatic (SMAPtepp)
   2-Sulfamoylacetylphenol [cytosol] => 2-Sulfamoylacetylphenol [periplasm]

1000. 2-Sulfamoylacetylphenol diffusion extracellular to periplasm (SMAPtex)
   2-Sulfamoylacetylphenol [extracellular space] <=> 2-Sulfamoylacetylphenol [periplasm]

1001. beta-glucuronidase reaction product export simvastatin dihydroxy acid form, periplasmatic (SMVACIDtepp)
   simvastatin dihydroxy acid form [cytosol] => simvastatin dihydroxy acid form [periplasm]

1002. simvastatin dihydroxy acid form diffusion extracellular to periplasm (SMVACIDtex)
   simvastatin dihydroxy acid form [extracellular space] <=> simvastatin dihydroxy acid form [periplasm]

1003. SN38 glucuronide diffusion extracellular to periplasm (SN38Gtex)
   SN38 glucuronide [extracellular space] <=> SN38 glucuronide [periplasm]

1004. Glucuronate transport in via proton symport SN38 glucuronide, periplasmatic (SN38Gt2pp)
   H+ [periplasm] + SN38 glucuronide [periplasm] => H+ [cytosol] + SN38 glucuronide [cytosol]

1005. beta-glucuronidase reaction product export SN-38 (active metabolite of irinotecan), periplasmatic (SN38tepp)
   SN-38 [cytosol] => SN-38 [periplasm]

1006. SN-38 diffusion extracellular to periplasm (SN38tex)
   SN-38 [extracellular space] <=> SN-38 [periplasm]

1007. sulfate diffusion extracellular to periplasm (SO4tex)
   sulfate [extracellular space] <=> sulfate [periplasm]

1008. sulfate transport in via proton symport, periplasmatic (SO4t2pp)
   H+ [periplasm] + sulfate [periplasm] <=> H+ [cytosol] + sulfate [cytosol]

1009. sulfate transport via ABC system, periplasmatic (SULabcpp), EC 3.6.3.25
   ATP [cytosol] + H2O [cytosol] + sulfate [periplasm] => ADP [cytosol] + H+ [cytosol] + phosphate [cytosol] + sulfate [cytosol]

1010. Spermidine diffusion extracellular to periplasm (SPMDtex)
   Spermidine [extracellular space] <=> Spermidine [periplasm]

1011. spermidine transport via ABC system, periplasmatic (SPMDabcpp), EC 3.6.3.31
   ATP [cytosol] + H2O [cytosol] + Spermidine [periplasm] => ADP [cytosol] + H+ [cytosol] + phosphate [cytosol] + Spermidine [cytosol]

1012. Sulfinpyrazone Glucuronide diffusion extracellular to periplasm (SPZ_GLCtex)
   Sulfinpyrazone Glucuronide [extracellular space] <=> Sulfinpyrazone Glucuronide [periplasm]

1013. Glucuronate transport in via proton symport Sulfinpyrazone Glucuronide, periplasmatic (SPZ_GLCt2pp)
   H+ [periplasm] + Sulfinpyrazone Glucuronide [periplasm] => H+ [cytosol] + Sulfinpyrazone Glucuronide [cytosol]

1014. Sulfinpyrazone Sulfone Glucuronide diffusion extracellular to periplasm (SPZ_SFN_GLCtex)
   Sulfinpyrazone Sulfone Glucuronide [extracellular space] <=> Sulfinpyrazone Sulfone Glucuronide [periplasm]

1015. Glucuronate transport in via proton symport Sulfinpyrazone Sulfone Glucuronide, periplasmatic (SPZ_SFN_GLCt2pp)
   H+ [periplasm] + Sulfinpyrazone Sulfone Glucuronide [periplasm] => H+ [cytosol] + Sulfinpyrazone Sulfone Glucuronide [cytosol]

1016. beta-glucuronidase reaction product export Sulfinpyrazone Sulfone, periplasmatic (SPZ_SFNtepp)
   Sulfinpyrazone Sulfone [cytosol] => Sulfinpyrazone Sulfone [periplasm]

1017. Sulfinpyrazone Sulfone diffusion extracellular to periplasm (SPZ_SFNtex)
   Sulfinpyrazone Sulfone [extracellular space] <=> Sulfinpyrazone Sulfone [periplasm]

1018. beta-glucuronidase reaction product export Sulfinpyrazone, periplasmatic (SPZtepp)
   Sulfinpyrazone [cytosol] => Sulfinpyrazone [periplasm]

1019. Sulfinpyrazone diffusion extracellular to periplasm (SPZtex)
   Sulfinpyrazone [extracellular space] <=> Sulfinpyrazone [periplasm]

1020. Sitagliptin M3 (Ether Glucuronide Conjugate Of A Hydroxylated Derivative) diffusion extracellular to periplasm (STG_M3tex)
   Sitagliptin M3 (Ether Glucuronide Conjugate Of A Hydroxylated Derivative) [extracellular space] <=> Sitagliptin M3 (Ether Glucuronide Conjugate Of A Hydroxylated Derivative) [periplasm]

1021. Glucuronate transport in via proton symport Sitagliptin M3 (Ether Glucuronide Conjugate Of A Hydroxylated Derivative), periplasm... <Preview truncated at 128 characters> (STG_M3t2pp)
   H+ [periplasm] + Sitagliptin M3 (Ether Glucuronide Conjugate Of A Hydroxylated Derivative) [periplasm] => H+ [cytosol] + Sitagliptin M3 (Ether Glucuronide Conjugate Of A Hydroxylated Derivative) [cytosol]

1022. Sitagliptin M4 (N-Carbomyl Glucuronide Conjugate) diffusion extracellular to periplasm (STG_M4tex)
   Sitagliptin M4 (N-Carbomyl Glucuronide Conjugate) [extracellular space] <=> Sitagliptin M4 (N-Carbomyl Glucuronide Conjugate) [periplasm]

1023. Glucuronate transport in via proton symport Sitagliptin M4 (N-Carbomyl Glucuronide Conjugate), periplasmatic (STG_M4t2pp)
   H+ [periplasm] + Sitagliptin M4 (N-Carbomyl Glucuronide Conjugate) [periplasm] => H+ [cytosol] + Sitagliptin M4 (N-Carbomyl Glucuronide Conjugate) [cytosol]

1024. beta-glucuronidase reaction product export Sitagliptin, periplasmatic (STGtepp)
   Sitagliptin [cytosol] => Sitagliptin [periplasm]

1025. Sitagliptin diffusion extracellular to periplasm (STGtex)
   Sitagliptin [extracellular space] <=> Sitagliptin [periplasm]

1026. Stachyose diffusion extracellular to periplasm (STYStex)
   Stachyose [extracellular space] <=> Stachyose [periplasm]

1027. stachyose transport via ABC system (import), periplasmatic (STYSabcpp)
   ATP [cytosol] + H2O [cytosol] + Stachyose [periplasm] => ADP [cytosol] + H+ [cytosol] + phosphate [cytosol] + Stachyose [cytosol]

1028. Sucrose diffusion extracellular to periplasm (SUCRtex)
   Sucrose [extracellular space] <=> Sucrose [periplasm]

1029. sucrose transport via PEP:Pyr PTS, periplasmatic (SUCptspp)
   Phosphoenolpyruvate [cytosol] + Sucrose [periplasm] => Pyruvate [cytosol] + Sucrose 6-phosphate [cytosol]

1030. sulfoacetate diffusion extracellular to periplasm (SULFACtex)
   sulfoacetate [extracellular space] <=> sulfoacetate [periplasm]

1031. sulfoacetate transport via ABC system, periplasmatic (SULFACabcpp)
   ATP [cytosol] + H2O [cytosol] + sulfoacetate [periplasm] => ADP [cytosol] + H+ [cytosol] + phosphate [cytosol] + sulfoacetate [cytosol]

1032. S-4-Hydroxywarfarin Glucuronate diffusion extracellular to periplasm (S_4OH_WARF_GLCtex)
   S-4-Hydroxywarfarin Glucuronate [extracellular space] <=> S-4-Hydroxywarfarin Glucuronate [periplasm]

1033. Glucuronate transport in via proton symport S-4-Hydroxywarfarin Glucuronate, periplasmatic (S_4OH_WARF_GLCt2pp)
   S-4-Hydroxywarfarin Glucuronate [periplasm] + H+ [periplasm] => S-4-Hydroxywarfarin Glucuronate [cytosol] + H+ [cytosol]

1034. beta-glucuronidase reaction product export S-4-Hydroxywarfarin, periplasmatic (S_4OH_WARFtepp)
   S-4-Hydroxywarfarin [cytosol] => S-4-Hydroxywarfarin [periplasm]

1035. S-4-Hydroxywarfarin diffusion extracellular to periplasm (S_4OH_WARFtex)
   S-4-Hydroxywarfarin [extracellular space] <=> S-4-Hydroxywarfarin [periplasm]

1036. S-6-Hydroxywarfarin Glucuronate diffusion extracellular to periplasm (S_6OH_WARF_GLCtex)
   S-6-Hydroxywarfarin Glucuronate [extracellular space] <=> S-6-Hydroxywarfarin Glucuronate [periplasm]

1037. Glucuronate transport in via proton symport S-6-Hydroxywarfarin Glucuronate, periplasmatic (S_6OH_WARF_GLCt2pp)
   S-6-Hydroxywarfarin Glucuronate [periplasm] + H+ [periplasm] => S-6-Hydroxywarfarin Glucuronate [cytosol] + H+ [cytosol]

1038. beta-glucuronidase reaction product export S-6-Hydroxywarfarin, periplasmatic (S_6OH_WARFtepp)
   S-6-Hydroxywarfarin [cytosol] => S-6-Hydroxywarfarin [periplasm]

1039. S-6-Hydroxywarfarin diffusion extracellular to periplasm (S_6OH_WARFtex)
   S-6-Hydroxywarfarin [extracellular space] <=> S-6-Hydroxywarfarin [periplasm]

1040. D-Tagaturonate diffusion extracellular to periplasm (TAGURtex)
   D-Tagaturonate [extracellular space] <=> D-Tagaturonate [periplasm]

1041. D-Tagaturonate transport via ABC system, periplasmatic (TAGURabcpp)
   ATP [cytosol] + H2O [cytosol] + D-Tagaturonate [periplasm] => ADP [cytosol] + H+ [cytosol] + phosphate [cytosol] + D-Tagaturonate [cytosol]

1042. N-(2-Methyl-3-Chlorophenyl)-Anthranilic Acid diffusion extracellular to periplasm (TATtex)
   N-(2-Methyl-3-Chlorophenyl)-Anthranilic Acid [extracellular space] <=> N-(2-Methyl-3-Chlorophenyl)-Anthranilic Acid [periplasm]

1043. Glucuronate transport in via proton symport N-(2-Methyl-3-Chlorophenyl)-Anthranilic Acid, periplasmatic (TATt2pp)
   H+ [periplasm] + N-(2-Methyl-3-Chlorophenyl)-Anthranilic Acid [periplasm] => H+ [cytosol] + N-(2-Methyl-3-Chlorophenyl)-Anthranilic Acid [cytosol]

1044. Taurine diffusion extracellular to periplasm (TAURtex)
   Taurine [extracellular space] <=> Taurine [periplasm]

1045. taurine transport via ABC system, periplasmatic (TAURabcpp), EC 3.6.3.36
   ATP [cytosol] + H2O [cytosol] + Taurine [periplasm] => ADP [cytosol] + H+ [cytosol] + phosphate [cytosol] + Taurine [cytosol]

1046. Taurocholate diffusion extracellular to periplasm (TCHOLAtex)
   taurocholate [extracellular space] <=> taurocholate [periplasm]

1047. taurochenodeoxycholate diffusion extracellular to periplasm (TDCHOLAtex)
   taurochenodeoxycholate [extracellular space] <=> taurochenodeoxycholate [periplasm]

1048. Taurodeoxycholic acid diffusion extracellular to periplasm (TDECHOLAtex)
   Taurodeoxycholic acid [extracellular space] <=> Taurodeoxycholic acid [periplasm]

1049. Troglitazone Glucuronide diffusion extracellular to periplasm (TGZ_GLCtex)
   Troglitazone Glucuronide [extracellular space] <=> Troglitazone Glucuronide [periplasm]

1050. Glucuronate transport in via proton symport Troglitazone Glucuronide, periplasmatic (TGZ_GLCt2pp)
   H+ [periplasm] + Troglitazone Glucuronide [periplasm] => H+ [cytosol] + Troglitazone Glucuronide [cytosol]

1051. beta-glucuronidase reaction product export Troglitazone, periplasmatic (TGZtepp)
   Troglitazone [cytosol] => Troglitazone [periplasm]

1052. Troglitazone diffusion extracellular to periplasm (TGZtex)
   Troglitazone [extracellular space] <=> Troglitazone [periplasm]

1053. Tetrahydrofolate secretion, periplasmatic (THFtepp)
   5,6,7,8-Tetrahydrofolate [cytosol] => 5,6,7,8-Tetrahydrofolate [periplasm]

1054. 5,6,7,8-Tetrahydrofolate diffusion extracellular to periplasm (THFtex)
   5,6,7,8-Tetrahydrofolate [extracellular space] <=> 5,6,7,8-Tetrahydrofolate [periplasm]

1055. Thiamin diffusion extracellular to periplasm (THMtex)
   Thiamin [extracellular space] <=> Thiamin [periplasm]

1056. thiamine transport via ABC system, periplasmatic (THMabcpp)
   ATP [cytosol] + H2O [cytosol] + Thiamin [periplasm] => ADP [cytosol] + H+ [cytosol] + phosphate [cytosol] + Thiamin [cytosol]

1057. Thiamine export via diffusion, periplasmatic (THMtepp)
   Thiamin [cytosol] => Thiamin [periplasm]

1058. L-threonine diffusion extracellular to periplasm (THR_Ltex)
   L-threonine [extracellular space] <=> L-threonine [periplasm]

1059. L-threonine reversible transport via proton symport, periplasmatic (THRt2rpp)
   H+ [periplasm] + L-threonine [periplasm] <=> H+ [cytosol] + L-threonine [cytosol]

1060. beta-glucuronidase reaction product export thiomethyl-sulphoxide-conjugate-acetaminophen, periplasmatic (THSACMPtepp)
   thiomethyl-sulphoxide-conjugate-acetaminophen [cytosol] => thiomethyl-sulphoxide-conjugate-acetaminophen [periplasm]

1061. thiomethyl-sulphoxide-conjugate-acetaminophen diffusion extracellular to periplasm (THSACMPtex)
   thiomethyl-sulphoxide-conjugate-acetaminophen [extracellular space] <=> thiomethyl-sulphoxide-conjugate-acetaminophen [periplasm]

1062. Thymidine diffusion extracellular to periplasm (THYMDtex)
   Thymidine [extracellular space] <=> Thymidine [periplasm]

1063. Thymidine Transport in via Proton Symport Reversible, periplasmatic (THMDt2rpp)
   H+ [periplasm] + Thymidine [periplasm] <=> H+ [cytosol] + Thymidine [cytosol]

1064. Thymidine Transport in via Sodium Symport, periplasmatic (THMDt4pp)
   Sodium [periplasm] + Thymidine [periplasm] => Sodium [cytosol] + Thymidine [cytosol]

1065. beta-glucuronidase reaction product export Tolfenamic Acid 1A, periplasmatic (TLF_A_1Atepp)
   Tolfenamic Acid 1A [cytosol] => Tolfenamic Acid 1A [periplasm]

1066. Tolfenamic Acid 1A diffusion extracellular to periplasm (TLF_A_1Atex)
   Tolfenamic Acid 1A [extracellular space] <=> Tolfenamic Acid 1A [periplasm]

1067. beta-glucuronidase reaction product export Tolfenamic Acid 1B, periplasmatic (TLF_A_1Btepp)
   Tolfenamic Acid 1B [cytosol] => Tolfenamic Acid 1B [periplasm]

1068. Tolfenamic Acid 1B diffusion extracellular to periplasm (TLF_A_1Btex)
   Tolfenamic Acid 1B [extracellular space] <=> Tolfenamic Acid 1B [periplasm]

1069. beta-glucuronidase reaction product export Tolfenamic Acid 1X, periplasmatic (TLF_A_1Xtepp)
   Tolfenamic Acid 1X [cytosol] => Tolfenamic Acid 1X [periplasm]

1070. Tolfenamic Acid 1X diffusion extracellular to periplasm (TLF_A_1Xtex)
   Tolfenamic Acid 1X [extracellular space] <=> Tolfenamic Acid 1X [periplasm]

1071. beta-glucuronidase reaction product export Tolfenamic Acid 2A, periplasmatic (TLF_A_2Atepp)
   Tolfenamic Acid 2A [cytosol] => Tolfenamic Acid 2A [periplasm]

1072. Tolfenamic Acid 2A diffusion extracellular to periplasm (TLF_A_2Atex)
   Tolfenamic Acid 2A [extracellular space] <=> Tolfenamic Acid 2A [periplasm]

1073. beta-glucuronidase reaction product export Tolfenamic Acid 2, periplasmatic (TLF_A_2tepp)
   Tolfenamic Acid 2 [cytosol] => Tolfenamic Acid 2 [periplasm]

1074. Tolfenamic Acid 2 diffusion extracellular to periplasm (TLF_A_2tex)
   Tolfenamic Acid 2 [extracellular space] <=> Tolfenamic Acid 2 [periplasm]

1075. beta-glucuronidase reaction product export Tolfenamic Acid 3, periplasmatic (TLF_A_3tepp)
   Tolfenamic Acid 3 [cytosol] => Tolfenamic Acid 3 [periplasm]

1076. Tolfenamic Acid 3 diffusion extracellular to periplasm (TLF_A_3tex)
   Tolfenamic Acid 3 [extracellular space] <=> Tolfenamic Acid 3 [periplasm]

1077. beta-glucuronidase reaction product export Tolfenamic Acid 4, periplasmatic (TLF_A_4tepp)
   Tolfenamic Acid 4 [cytosol] => Tolfenamic Acid 4 [periplasm]

1078. Tolfenamic Acid 4 diffusion extracellular to periplasm (TLF_A_4tex)
   Tolfenamic Acid 4 [extracellular space] <=> Tolfenamic Acid 4 [periplasm]

1079. N-(2-Hydroxymethyl-3-Chlorophenyl)-Anthranilic Acid  diffusion extracellular to periplasm (TLF_A_M1tex)
   N-(2-Hydroxymethyl-3-Chlorophenyl)-Anthranilic Acid [extracellular space] <=> N-(2-Hydroxymethyl-3-Chlorophenyl)-Anthranilic Acid [periplasm]

1080. Glucuronate transport in via proton symport N-(2-Hydroxymethyl-3-Chlorophenyl)-Anthranilic Acid, periplasmatic (TLF_A_M1t2pp)
   H+ [periplasm] + N-(2-Hydroxymethyl-3-Chlorophenyl)-Anthranilic Acid [periplasm] => H+ [cytosol] + N-(2-Hydroxymethyl-3-Chlorophenyl)-Anthranilic Acid [cytosol]

1081. N-(2-Hydroxymethyl-3-Chloro-4-Hydroxyphenyl)-Anthranilic Acid  diffusion extracellular to periplasm (TLF_A_M2tex)
   N-(2-Hydroxymethyl-3-Chloro-4-Hydroxyphenyl)-Anthranilic Acid [extracellular space] <=> N-(2-Hydroxymethyl-3-Chloro-4-Hydroxyphenyl)-Anthranilic Acid [periplasm]

1082. Glucuronate transport in via proton symport N-(2-Hydroxymethyl-3-Chloro-4-Hydroxyphenyl)-Anthranilic Acid, periplasmatic (TLF_A_M2t2pp)
   H+ [periplasm] + N-(2-Hydroxymethyl-3-Chloro-4-Hydroxyphenyl)-Anthranilic Acid [periplasm] => H+ [cytosol] + N-(2-Hydroxymethyl-3-Chloro-4-Hydroxyphenyl)-Anthranilic Acid [cytosol]

1083. N-(2-Formyl-3-Chlorophenyl) Anthranilic Acid  diffusion extracellular to periplasm (TLF_A_M3tex)
   N-(2-Formyl-3-Chlorophenyl) Anthranilic Acid [extracellular space] <=> N-(2-Formyl-3-Chlorophenyl) Anthranilic Acid [periplasm]

1084. Glucuronate transport in via proton symport N-(2-Formyl-3-Chlorophenyl) Anthranilic Acid, periplasmatic (TLF_A_M3t2pp)
   H+ [periplasm] + N-(2-Formyl-3-Chlorophenyl) Anthranilic Acid [periplasm] => H+ [cytosol] + N-(2-Formyl-3-Chlorophenyl) Anthranilic Acid [cytosol]

1085. Tolfenamic Acid M4A diffusion extracellular to periplasm (TLF_A_M4Atex)
   Tolfenamic Acid M4A [extracellular space] <=> Tolfenamic Acid M4A [periplasm]

1086. Glucuronate transport in via proton symport Tolfenamic Acid M4A, periplasmatic (TLF_A_M4At2pp)
   H+ [periplasm] + Tolfenamic Acid M4A [periplasm] => H+ [cytosol] + Tolfenamic Acid M4A [cytosol]

1087. N-(2-Methyl-3- Chloro-4-Hydroxyphenyl)-Anthranilic Acid  diffusion extracellular to periplasm (TLF_A_M4tex)
   N-(2-Methyl-3- Chloro-4-Hydroxyphenyl)-Anthranilic Acid [extracellular space] <=> N-(2-Methyl-3- Chloro-4-Hydroxyphenyl)-Anthranilic Acid [periplasm]

1088. Glucuronate transport in via proton symport N-(2-Methyl-3- Chloro-4-Hydroxyphenyl)-Anthranilic Acid, periplasmatic (TLF_A_M4t2pp)
   H+ [periplasm] + N-(2-Methyl-3- Chloro-4-Hydroxyphenyl)-Anthranilic Acid [periplasm] => H+ [cytosol] + N-(2-Methyl-3- Chloro-4-Hydroxyphenyl)-Anthranilic Acid [cytosol]

1089. Tolfenamic Acid M5A diffusion extracellular to periplasm (TLF_A_M5Atex)
   Tolfenamic Acid M5A [extracellular space] <=> Tolfenamic Acid M5A [periplasm]

1090. Glucuronate transport in via proton symport Tolfenamic Acid M5A, periplasmatic (TLF_A_M5At2pp)
   H+ [periplasm] + Tolfenamic Acid M5A [periplasm] => H+ [cytosol] + Tolfenamic Acid M5A [cytosol]

1091. Tolfenamic Acid M5B diffusion extracellular to periplasm (TLF_A_M5Btex)
   Tolfenamic Acid M5B [extracellular space] <=> Tolfenamic Acid M5B [periplasm]

1092. Glucuronate transport in via proton symport Tolfenamic Acid M5B, periplasmatic (TLF_A_M5Bt2pp)
   H+ [periplasm] + Tolfenamic Acid M5B [periplasm] => H+ [cytosol] + Tolfenamic Acid M5B [cytosol]

1093. N-(2-Methyl-3-Chloro-5-Hydroxyphenyl)-Anthranilic Acid  diffusion extracellular to periplasm (TLF_A_M5tex)
   N-(2-Methyl-3-Chloro-5-Hydroxyphenyl)-Anthranilic Acid [extracellular space] <=> N-(2-Methyl-3-Chloro-5-Hydroxyphenyl)-Anthranilic Acid [periplasm]

1094. Glucuronate transport in via proton symport N-(2-Methyl-3-Chloro-5-Hydroxyphenyl)-Anthranilic Acid, periplasmatic (TLF_A_M5t2pp)
   H+ [periplasm] + N-(2-Methyl-3-Chloro-5-Hydroxyphenyl)-Anthranilic Acid [periplasm] => H+ [cytosol] + N-(2-Methyl-3-Chloro-5-Hydroxyphenyl)-Anthranilic Acid [cytosol]

1095. beta-glucuronidase reaction product export N-(2-Methyl-3-Chloro-5-Hydroxyphenyl)-Anthranilic Acid, periplasmatic (TLF_A_M5tepp)
   N-(2-Methyl-3-Chloro-5-Hydroxyphenyl)-Anthranilic Acid [cytosol] => N-(2-Methyl-3-Chloro-5-Hydroxyphenyl)-Anthranilic Acid [periplasm]

1096. N-(2-Carboxy-3-Chlorophenyl)-Anthranilic Acid  diffusion extracellular to periplasm (TLF_A_M6tex)
   N-(2-Carboxy-3-Chlorophenyl)-Anthranilic Acid [extracellular space] <=> N-(2-Carboxy-3-Chlorophenyl)-Anthranilic Acid [periplasm]

1097. Glucuronate transport in via proton symport N-(2-Carboxy-3-Chlorophenyl)-Anthranilic Acid, periplasmatic (TLF_A_M6t2pp)
   H+ [periplasm] + N-(2-Carboxy-3-Chlorophenyl)-Anthranilic Acid [periplasm] => H+ [cytosol] + N-(2-Carboxy-3-Chlorophenyl)-Anthranilic Acid [cytosol]

1098. N-(2-Methyl-3-Chloro-4-Metoxyphenyl)-Anthranilic Acid  diffusion extracellular to periplasm (TLF_A_M9tex)
   N-(2-Methyl-3-Chloro-4-Metoxyphenyl)-Anthranilic Acid [extracellular space] <=> N-(2-Methyl-3-Chloro-4-Metoxyphenyl)-Anthranilic Acid [periplasm]

1099. Glucuronate transport in via proton symport N-(2-Methyl-3-Chloro-4-Metoxyphenyl)-Anthranilic Acid, periplasmatic (TLF_A_M9t2pp)
   H+ [periplasm] + N-(2-Methyl-3-Chloro-4-Metoxyphenyl)-Anthranilic Acid [periplasm] => H+ [cytosol] + N-(2-Methyl-3-Chloro-4-Metoxyphenyl)-Anthranilic Acid [cytosol]

1100. beta-glucuronidase reaction product export Tolfenamic Acid, periplasmatic (TLF_Atepp)
   Tolfenamic Acid [cytosol] => Tolfenamic Acid [periplasm]

1101. Tolfenamic Acid diffusion extracellular to periplasm (TLF_Atex)
   Tolfenamic Acid [extracellular space] <=> Tolfenamic Acid [periplasm]

1102. Telmisartan Glucuronide diffusion extracellular to periplasm (TLMS_GLCtex)
   Telmisartan Glucuronide [extracellular space] <=> Telmisartan Glucuronide [periplasm]

1103. Glucuronate transport in via proton symport Telmisartan Glucuronide, periplasmatic (TLMS_GLCt2pp)
   H+ [periplasm] + Telmisartan Glucuronide [periplasm] => H+ [cytosol] + Telmisartan Glucuronide [cytosol]

1104. beta-glucuronidase reaction product export Telmisartan, periplasmatic (TLMStepp)
   Telmisartan [cytosol] => Telmisartan [periplasm]

1105. Telmisartan diffusion extracellular to periplasm (TLMStex)
   Telmisartan [extracellular space] <=> Telmisartan [periplasm]

1106. beta-glucuronidase reaction product export thiomethyl-conjugate-acetaminophen, periplasmatic (TMACMPtepp)
   thiomethyl-conjugate-acetaminophen [cytosol] => thiomethyl-conjugate-acetaminophen [periplasm]

1107. thiomethyl-conjugate-acetaminophen diffusion extracellular to periplasm (TMACMPtex)
   thiomethyl-conjugate-acetaminophen [extracellular space] <=> thiomethyl-conjugate-acetaminophen [periplasm]

1108. Trimethylamine N-oxide diffusion extracellular to periplasm (TMAOtex)
   Trimethylamine N-oxide [extracellular space] <=> Trimethylamine N-oxide [periplasm]

1109. trimethylamine diffusion extracellular to periplasm (TMAtex)
   trimethylamine [extracellular space] <=> trimethylamine [periplasm]

1110. Tolcapone N-Acetyl Amino Glucuronide diffusion extracellular to periplasm (TOLCP_AC_GLCtex)
   Tolcapone N-Acetyl Amino Glucuronide [extracellular space] <=> Tolcapone N-Acetyl Amino Glucuronide [periplasm]

1111. Glucuronate transport in via proton symport Tolcapone N-Acetyl Amino Glucuronide, periplasmatic (TOLCP_AC_GLCt2pp)
   H+ [periplasm] + Tolcapone N-Acetyl Amino Glucuronide [periplasm] => H+ [cytosol] + Tolcapone N-Acetyl Amino Glucuronide [cytosol]

1112. beta-glucuronidase reaction product export Tolcapone N-Acetyl Amino Metabolite, periplasmatic (TOLCP_ACtepp)
   Tolcapone N-Acetyl Amino Metabolite [cytosol] => Tolcapone N-Acetyl Amino Metabolite [periplasm]

1113. Tolcapone N-Acetyl Amino Metabolite diffusion extracellular to periplasm (TOLCP_ACtex)
   Tolcapone N-Acetyl Amino Metabolite [extracellular space] <=> Tolcapone N-Acetyl Amino Metabolite [periplasm]

1114. Tolcapone Amine Glucuronide diffusion extracellular to periplasm (TOLCP_AM_GLCtex)
   Tolcapone Amine Glucuronide [extracellular space] <=> Tolcapone Amine Glucuronide [periplasm]

1115. Glucuronate transport in via proton symport Tolcapone Amine Glucuronide, periplasmatic (TOLCP_AM_GLCt2pp)
   H+ [periplasm] + Tolcapone Amine Glucuronide [periplasm] => H+ [cytosol] + Tolcapone Amine Glucuronide [cytosol]

1116. beta-glucuronidase reaction product export Tolcapone Amine Derivative, periplasmatic (TOLCP_AMtepp)
   Tolcapone Amine Derivative [cytosol] => Tolcapone Amine Derivative [periplasm]

1117. Tolcapone Amine Derivative diffusion extracellular to periplasm (TOLCP_AMtex)
   Tolcapone Amine Derivative [extracellular space] <=> Tolcapone Amine Derivative [periplasm]

1118. Tolcapone 3-Beta-D-Glucuronide diffusion extracellular to periplasm (TOLCP_GLCtex)
   Tolcapone 3-Beta-D-Glucuronide [extracellular space] <=> Tolcapone 3-Beta-D-Glucuronide [periplasm]

1119. Glucuronate transport in via proton symport Tolcapone 3-Beta-D-Glucuronide, periplasmatic (TOLCP_GLCt2pp)
   H+ [periplasm] + Tolcapone 3-Beta-D-Glucuronide [periplasm] => H+ [cytosol] + Tolcapone 3-Beta-D-Glucuronide [cytosol]

1120. beta-glucuronidase reaction product export Tolcapone?Ñ?è, periplasmatic (TOLCPtepp)
   Tolcapone [cytosol] => Tolcapone [periplasm]

1121. Tolcapone?Ñ?è diffusion extracellular to periplasm (TOLCPtex)
   Tolcapone [extracellular space] <=> Tolcapone [periplasm]

1122. beta-glucuronidase reaction product export Tempol Hydroxylamine, periplasmatic (TPNOHtepp)
   Tempol Hydroxylamine [cytosol] => Tempol Hydroxylamine [periplasm]

1123. Tempol Hydroxylamine diffusion extracellular to periplasm (TPNOHtex)
   Tempol Hydroxylamine [extracellular space] <=> Tempol Hydroxylamine [periplasm]

1124. Tempol 1-O-Glucuronide And 4-O-Glucoside diffusion extracellular to periplasm (TPNO_1GLC_4Gtex)
   Tempol 1-O-Glucuronide And 4-O-Glucoside [extracellular space] <=> Tempol 1-O-Glucuronide And 4-O-Glucoside [periplasm]

1125. Glucuronate transport in via proton symport Tempol 1-O-Glucuronide And 4-O-Glucoside, periplasmatic (TPNO_1GLC_4Gt2pp)
   H+ [periplasm] + Tempol 1-O-Glucuronide And 4-O-Glucoside [periplasm] => H+ [cytosol] + Tempol 1-O-Glucuronide And 4-O-Glucoside [cytosol]

1126. Tempol 4-O-Glucuronide diffusion extracellular to periplasm (TPNO_4GLCtex)
   Tempol 4-O-Glucuronide [extracellular space] <=> Tempol 4-O-Glucuronide [periplasm]

1127. Glucuronate transport in via proton symport Tempol 4-O-Glucuronide, periplasmatic (TPNO_4GLCt2pp)
   H+ [periplasm] + Tempol 4-O-Glucuronide [periplasm] => H+ [cytosol] + Tempol 4-O-Glucuronide [cytosol]

1128. beta-glucuronidase reaction product export Tempol 4-O-Glucoside, periplasmatic (TPNO_4Gtepp)
   Tempol 4-O-Glucoside [cytosol] => Tempol 4-O-Glucoside [periplasm]

1129. Tempol 4-O-Glucoside diffusion extracellular to periplasm (TPNO_4Gtex)
   Tempol 4-O-Glucoside [extracellular space] <=> Tempol 4-O-Glucoside [periplasm]

1130. Trehalose diffusion extracellular to periplasm (TREtex)
   Trehalose [extracellular space] <=> Trehalose [periplasm]

1131. trehalose transport via PEP:Pyr PTS, periplasmatic (TREptspp), EC 2.7.1.69
   Phosphoenolpyruvate [cytosol] + Trehalose [periplasm] => Pyruvate [cytosol] + alpha,alpha-Trehalose 6-phosphate [cytosol]

1132. L-tryptophan diffusion extracellular to periplasm (TRP_Ltex)
   L-tryptophan [extracellular space] <=> L-tryptophan [periplasm]

1133. L-tryptophan reversible transport via proton symport, periplasmatic (TRPt2rpp)
   H+ [periplasm] + L-tryptophan [periplasm] <=> H+ [cytosol] + L-tryptophan [cytosol]

1134. thiomethyl-sulphoxide-acetaminophen-glucuronide diffusion extracellular to periplasm (TSACMGLUCtex)
   thiomethyl-sulphoxide-acetaminophen-glucuronide [extracellular space] <=> thiomethyl-sulphoxide-acetaminophen-glucuronide [periplasm]

1135. Glucuronate transport in via proton symport thiomethyl-sulphoxide-acetaminophen-glucuronide, periplasmatic (TSACMGLUCt2pp)
   H+ [periplasm] + thiomethyl-sulphoxide-acetaminophen-glucuronide [periplasm] => H+ [cytosol] + thiomethyl-sulphoxide-acetaminophen-glucuronide [cytosol]

1136. thiosulfate(2-) diffusion extracellular to periplasm (TSULtex)
   thiosulfate(2-) [extracellular space] <=> thiosulfate(2-) [periplasm]

1137. thiosulfate transport via ABC system, periplasmatic (TSULabcpp), EC 3.6.3.25
   ATP [cytosol] + H2O [cytosol] + thiosulfate(2-) [periplasm] => ADP [cytosol] + H+ [cytosol] + phosphate [cytosol] + thiosulfate(2-) [cytosol]

1138. tetradecanoate (n-C14:0) diffusion extracellular to periplasm (TTDCAtex)
   tetradecanoate (n-C14:0) [extracellular space] <=> tetradecanoate (n-C14:0) [periplasm]

1139. Tetradecanoate transport via proton symport, periplasmatic (TTDCAt2pp)
   H+ [periplasm] + tetradecanoate (n-C14:0) [periplasm] => H+ [cytosol] + tetradecanoate (n-C14:0) [cytosol]

1140. L-tyrosine diffusion extracellular to periplasm (TYR_Ltex)
   L-tyrosine [extracellular space] <=> L-tyrosine [periplasm]

1141. L-tyrosine reversible transport via proton symport, periplasmatic (TYRt2rpp)
   H+ [periplasm] + L-tyrosine [periplasm] <=> H+ [cytosol] + L-tyrosine [cytosol]

1142. uracil diffusion extracellular to periplasm (URAtex)
   uracil [extracellular space] <=> uracil [periplasm]

1143. uracil transport in via proton symport, periplasmatic (URAt2pp)
   H+ [periplasm] + uracil [periplasm] => H+ [cytosol] + uracil [cytosol]

1144. Uridine diffusion extracellular to periplasm (URItex)
   Uridine [extracellular space] <=> Uridine [periplasm]

1145. Uridine Transport in via Proton Symport Reversible, periplasmatic (URIt2rpp)
   H+ [periplasm] + Uridine [periplasm] <=> H+ [cytosol] + Uridine [cytosol]

1146. Uridine Transport in via Sodium Symport, periplasmatic (URIt4pp)
   Sodium [periplasm] + Uridine [periplasm] => Sodium [cytosol] + Uridine [cytosol]

1147. L-valine diffusion extracellular to periplasm (VAL_Ltex)
   L-valine [extracellular space] <=> L-valine [periplasm]

1148. L-valine transport via ABC system, periplasmatic (VALabcpp)
   ATP [cytosol] + H2O [cytosol] + L-valine [periplasm] => ADP [cytosol] + H+ [cytosol] + phosphate [cytosol] + L-valine [cytosol]

1149. L-valine reversible transport via proton symport, periplasmatic (VALt2rpp)
   H+ [periplasm] + L-valine [periplasm] <=> H+ [cytosol] + L-valine [cytosol]

1150. L-Valine Transport in via Sodium Symport, periplasmatic (VALt4pp)
   Sodium [periplasm] + L-valine [periplasm] => Sodium [cytosol] + L-valine [cytosol]

1151. Xanthine diffusion extracellular to periplasm (XANtex)
   Xanthine [extracellular space] <=> Xanthine [periplasm]

1152. xanthine transport in via proton symport, periplasmatic (XANt2pp)
   H+ [periplasm] + Xanthine [periplasm] => H+ [cytosol] + Xanthine [cytosol]

1153. xanthosine diffusion extracellular to periplasm (XTSNtex)
   xanthosine [extracellular space] <=> xanthosine [periplasm]

1154. Xanthosine transport via proton symport (periplasm), periplasmatic (XTSNt2rpp)
   H+ [periplasm] + xanthosine [periplasm] <=> H+ [cytosol] + xanthosine [cytosol]

1155. aldehydo-D-xylose diffusion extracellular to periplasm (XYL_Dtex)
   aldehydo-D-xylose [extracellular space] <=> aldehydo-D-xylose [periplasm]

1156. D-xylose transport via ABC system, periplasmatic (XYLabcpp)
   ATP [cytosol] + H2O [cytosol] + aldehydo-D-xylose [periplasm] => ADP [cytosol] + H+ [cytosol] + phosphate [cytosol] + aldehydo-D-xylose [cytosol]

1157. D-Xylose Reversible Transport, periplasmatic (XYLtpp)
   aldehydo-D-xylose [periplasm] <=> aldehydo-D-xylose [cytosol]

1158. Zinc diffusion extracellular to periplasm (ZN2tex)
   Zinc [extracellular space] <=> Zinc [periplasm]

1159. zinc transport via ABC system, periplasmatic (ZNabcpp), EC 3.6.3.5
   ATP [cytosol] + H2O [cytosol] + Zinc [periplasm] => ADP [cytosol] + H+ [cytosol] + phosphate [cytosol] + Zinc [cytosol]